One subsystem of L_lactis_310 (DriesClose/Validation-PaRMMoSaHN), a genome-scale metabolic model of an organism or community that the file does not name: 8 reactions and 3 genes.

1. D-Glucono-1,5-lactone lactonohydrolase, EC 3.1.1.17
   H2O + Gluconolactone => H+ + GLCN  (cytosol)

2. L-Arabinono-1,5-lactone lactonohydrolase, EC 3.1.1.17
   H2O + L-Arabinono-1,5-lactone => H+ + L-Arabinonate  (cytosol)

3. L-Gulono-1,4-lactone lactonohydrolase, EC 3.1.1.17
   H2O + L-Gulonolactone <=> H+ + Gulonate  (cytosol)

4. epsilon-Caprolactone lactonohydrolase, EC 3.1.1.17
   H2O + 2-Oxepanone => H+ + 6-Hydroxyhexanoate  (cytosol)

5. L-Dehydroascorbate lactonohydrolase, EC 3.1.1.17
   H2O + Dehydroascorbate => 2,3-Dioxo-L-gulonate  (cytosol)

6. 2-dehydro-D-gluconate:NADP+ 2-oxidoreductase, EC 1.1.1.274
   NADP + 2-Dehydro-D-gluconate <=> H+ + NADPH + 2,5-diketo-D-gluconate  (cytosol)
   Genes: MAHDIM_01965 or MAHDIM_02315 or MAHDIM_10890

7. 2-dehydro-L-idonate:NADP+ 5-oxidoreductase, EC 1.1.1.274
   H+ + NADPH + 2,5-diketo-D-gluconate <=> NADP + 2-Dehydro-L-gulonate  (cytosol)
   Genes: MAHDIM_01965 or MAHDIM_02315 or MAHDIM_10890

8. 2-dehydro-L-idonate:NADP+ 5-oxidoreductase, EC 1.1.1.274
   NADP + 2-Dehydro-D-galactonate <=> H+ + NADPH + 2,5-diketo-D-gluconate  (cytosol)
   Genes: MAHDIM_01965 or MAHDIM_02315 or MAHDIM_10890

Genes: MAHDIM_01965, MAHDIM_02315, MAHDIM_10890

Subsystem: L-ascorbate biosynthesis VI (engineered pathway)